One subsystem of Path2Models BMID000000142115, a genome-scale metabolic model of Pseudomonas stutzeri CCUG 29243: 2 reactions and 3 genes.
The model assigns no subsystems; reactions are grouped by the KEGG pathway of their KEGG reaction, so a group may be only a fragment of its pathway. Arrows are two-way because the pipeline did not curate directions.

- H(+) + NADH(2-) + retinal ⇌ all-trans-retinol + NAD(+) in the intracellular. retinol:NAD+ oxidoreductase (EC 1.1.1.1, 1.1.1.105), encoded by A458_08385 or A458_17405 or A458_21270. KEGG R02124.
- H(+) + retinal + NADPH ⇌ all-trans-retinol + NADP(+) in the intracellular. retinol: NADP+ oxidoreductase (EC 1.1.1.-, 1.1.1.105, 1.1.1.300), encoded by A458_08385 or A458_17405 or A458_21270. KEGG R08379.

Subsystem: Retinol metabolism